SRR9220338.asm1 (Gibbons-Lab/2021_microbiome_course_data): Transport, ABC system
Organism: an organism or community that the file does not name
23 reactions and 28 genes.
The model file names no subsystems; reactions are grouped by the subsystem or pathway that their identifiers have in BiGG, VMH, KEGG or MetaCyc, so a group may be only a fragment of its pathway.

1. GABA transport via ABC system  periplasm (4ABUTabcpp)
   4-Aminobutanoate [periplasm] + ATP [cytosol] + H2O [cytosol] => 4-Aminobutanoate [cytosol] + ADP [cytosol] + H+ [cytosol] + Phosphate [cytosol]
   Genes: k141_190_22 and k141_233_20 and k141_2_32

2. L Alaninylglutamate  LalaLglu  transport via ABC system  periplasm (ALAGLUabcpp)
   L-alanine-L-glutamate [periplasm] + ATP [cytosol] + H2O [cytosol] => L-alanine-L-glutamate [cytosol] + ADP [cytosol] + H+ [cytosol] + Phosphate [cytosol]
   Genes: k141_214_11 and k141_214_6 and k141_214_7 and k141_214_8 and k141_214_9

3. L Alaninylhistidine  Ala His  transport via ABC system  periplasm (ALAHISabcpp)
   L alaninylhistidine [periplasm] + ATP [cytosol] + H2O [cytosol] => ADP [cytosol] + L alaninylhistidine [cytosol] + H+ [cytosol] + Phosphate [cytosol]
   Genes: k141_214_11 and k141_214_6 and k141_214_7 and k141_214_8 and k141_214_9

4. L Alaninylleucine  Ala Leu  transport via ABC system  periplasm (ALALEUabcpp)
   L alaninylleucine [periplasm] + ATP [cytosol] + H2O [cytosol] => ADP [cytosol] + L alaninylleucine [cytosol] + H+ [cytosol] + Phosphate [cytosol]
   Genes: k141_214_11 and k141_214_6 and k141_214_7 and k141_214_8 and k141_214_9

5. L Alaninylthreonine  Ala thr  transport via ABC system  periplasm (ALATHRabcpp)
   L alaninylthreonine [periplasm] + ATP [cytosol] + H2O [cytosol] => ADP [cytosol] + L alaninylthreonine [cytosol] + H+ [cytosol] + Phosphate [cytosol]
   Genes: k141_214_11 and k141_214_6 and k141_214_7 and k141_214_8 and k141_214_9

6. L Alaninyltryptophan  Ala Trp  transport via ABC system  periplasm (ALATRPabcpp)
   L alaninyltryptophan [periplasm] + ATP [cytosol] + H2O [cytosol] => ADP [cytosol] + L alaninyltryptophan [cytosol] + H+ [cytosol] + Phosphate [cytosol]
   Genes: k141_214_11 and k141_214_6 and k141_214_7 and k141_214_8 and k141_214_9

7. Carnosine transport via ABC system  periplasm (CARNabcpp)
   ATP [cytosol] + L-Carnosine [periplasm] + H2O [cytosol] => ADP [cytosol] + L-Carnosine [cytosol] + H+ [cytosol] + Phosphate [cytosol]
   Genes: k141_214_11 and k141_214_6 and k141_214_7 and k141_214_8 and k141_214_9

8. D Ornithine transport via ABC system  periplasm (DORNabcpp)
   ATP [cytosol] + H2O [cytosol] + D-Ornithine [periplasm] => ADP [cytosol] + H+ [cytosol] + D-Ornithine [cytosol] + Phosphate [cytosol]
   Genes: k141_141_32 and k141_141_33 and k141_190_15 and k141_190_17

9. D valine transport via ABC system  periplasm (DVALabcpp)
   ATP [cytosol] + H2O [cytosol] + D Valine [periplasm] => ADP [cytosol] + H+ [cytosol] + Phosphate [cytosol] + D Valine [cytosol]
   Genes: k141_145_113 and k141_145_114 and k141_145_115 and k141_145_116 and k141_145_119

10. L Glycinylglutamine  Gly Gln  transport via ABC system  periplasm (GLYGLNabcpp)
   ATP [cytosol] + L glycinylglutamine [periplasm] + H2O [cytosol] => ADP [cytosol] + L glycinylglutamine [cytosol] + H+ [cytosol] + Phosphate [cytosol]
   Genes: k141_214_11 and k141_214_6 and k141_214_7 and k141_214_8 and k141_214_9

11. L Glycinylglutamate  Gly Glu  transport via ABC system  periplasm (GLYGLUabcpp)
   ATP [cytosol] + L glycinylglutamate [periplasm] + H2O [cytosol] => ADP [cytosol] + L glycinylglutamate [cytosol] + H+ [cytosol] + Phosphate [cytosol]
   Genes: k141_214_11 and k141_214_6 and k141_214_7 and k141_214_8 and k141_214_9

12. L Glycinilglycine  Gly Gly  transport via ABC system  periplasm (GLYGLYabcpp)
   ATP [cytosol] + Glycylglycine [periplasm] + H2O [cytosol] => ADP [cytosol] + Glycylglycine [cytosol] + H+ [cytosol] + Phosphate [cytosol]
   Genes: k141_214_11 and k141_214_6 and k141_214_7 and k141_214_8 and k141_214_9

13. L Glycinylmethionine  Gly Met  transport via ABC system  periplasm (GLYMETabcpp)
   ATP [cytosol] + L Glycinylmethionine [periplasm] + H2O [cytosol] => ADP [cytosol] + L Glycinylmethionine [cytosol] + H+ [cytosol] + Phosphate [cytosol]
   Genes: k141_214_11 and k141_214_6 and k141_214_7 and k141_214_8 and k141_214_9

14. L Glycinilphenylalanin  Gly Phe  transport via ABC system  periplasm (GLYPHEabcpp)
   ATP [cytosol] + Glycylphenylalanine [periplasm] + H2O [cytosol] => ADP [cytosol] + Glycylphenylalanine [cytosol] + H+ [cytosol] + Phosphate [cytosol]
   Genes: k141_214_11 and k141_214_6 and k141_214_7 and k141_214_8 and k141_214_9

15. L Glycinylserine  Gly Ser  transport via ABC system  periplasm (GLYSERabcpp)
   ATP [cytosol] + L glycinylserine [periplasm] + H2O [cytosol] => ADP [cytosol] + L glycinylserine [cytosol] + H+ [cytosol] + Phosphate [cytosol]
   Genes: k141_214_11 and k141_214_6 and k141_214_7 and k141_214_8 and k141_214_9

16. L Histidinylglycine  His Gly  transport via ABC system  periplasm (HISGLYabcpp)
   ATP [cytosol] + H2O [cytosol] + L histidinylglycine [periplasm] => ADP [cytosol] + H+ [cytosol] + L histidinylglycine [cytosol] + Phosphate [cytosol]
   Genes: k141_214_11 and k141_214_6 and k141_214_7 and k141_214_8 and k141_214_9

17. L Histidinylhistidine  His His  transport via ABC system  periplasm (HISHISabcpp)
   ATP [cytosol] + H2O [cytosol] + L histidinylhistidine [periplasm] => ADP [cytosol] + H+ [cytosol] + L histidinylhistidine [cytosol] + Phosphate [cytosol]
   Genes: k141_214_11 and k141_214_6 and k141_214_7 and k141_214_8 and k141_214_9

18. L leucylleucine  leuleu  transport via ABC system  periplasm (LEULEUabcpp)
   ATP [cytosol] + H2O [cytosol] + Leucylleucine [periplasm] => ADP [cytosol] + H+ [cytosol] + Leucylleucine [cytosol] + Phosphate [cytosol]
   Genes: k141_214_11 and k141_214_6 and k141_214_7 and k141_214_8 and k141_214_9

19. Phenylacetaldehyde transport via ABC system  periplasm (PACALtabcpp)
   ATP [cytosol] + H2O [cytosol] + Phenylacetaldehyde [periplasm] => ADP [cytosol] + H+ [cytosol] + Phenylacetaldehyde [cytosol] + Phosphate [cytosol]
   Genes: k141_19_6

20. Phenyl ethylamine transport via ABC system  periplasm (PEAtabcpp)
   ATP [cytosol] + H2O [cytosol] + Phenethylamine [periplasm] => ADP [cytosol] + H+ [cytosol] + Phenethylamine [cytosol] + Phosphate [cytosol]
   Genes: k141_19_6

21. Siroheme transport via ABC system  periplasm to cytosol (SHEME2abcpp)
   ATP [cytosol] + H2O [cytosol] + Siroheme [periplasm] => ADP [cytosol] + H+ [cytosol] + Phosphate [cytosol] + Siroheme [cytosol]
   Genes: k141_105_10 and k141_105_11 and k141_105_6 and k141_258_9

22. Urea transport via ABC system (periplasm) (UREAabcpp)
   ATP [cytosol] + H2O [cytosol] + Urea [periplasm] => ADP [cytosol] + H+ [cytosol] + Phosphate [cytosol] + Urea [cytosol]
   Genes: k141_145_113 and k141_145_114 and k141_145_116
   Rhea 32803, 32804; MetaNetX MNXR105155

23. Pentanesulfonate transport via ABC system  periplasm (pentso3abcpp)
   ATP [cytosol] + H2O [cytosol] + Pentanesulfonate [periplasm] => ADP [cytosol] + H+ [cytosol] + Pentanesulfonate [cytosol] + Phosphate [cytosol]
   Genes: (k141_19_25 and k141_19_26 and k141_19_28) or (k141_205_20 and k141_205_21 and k141_205_22)
   MetaNetX MNXR105297